One subsystem of Path2Models BMID000000141430, a genome-scale metabolic model of Natronomonas pharaonis (strain ATCC 35678 / DSM 2160): 12 reactions and 27 genes.
The model assigns no subsystems; reactions are grouped by the KEGG pathway of their KEGG reaction, so a group may be only a fragment of its pathway. Arrows are two-way because the pipeline did not curate directions.

1. L-Phenylalanine:2-oxoglutarate aminotransferase, EC 2.6.1.1, 2.6.1.24, 2.6.1.42, 2.6.1.5, 2.6.1.57, 2.6.1.58, 2.6.1.60, 2.6.1.7, 2.6.1.9
   2-oxoglutarate + L-phenylalanine ⇌ keto-phenylpyruvate + L-glutamate  (intracellular)
   Genes: hisC [NP2140A] or NP_RS04150 [NP1666A] or NP_RS10885 [NP4410A] or MetaCyc_GJX0_423_MONOMER or MetaCyc_GJX0_851_MONOMER or MetaCyc_GJX0_2043_MONOMER or MetaCyc_GJX0_2237_MONOMER

2. L-phenylalanine:NAD+ oxidoreductase (deaminating), EC 1.4.1.20, 1.4.1.9
   H2O + NAD(+) + L-phenylalanine ⇌ H(+) + NADH(2-) + NH4(+) + keto-phenylpyruvate  (intracellular)
   Genes: NP_RS04150 [NP1666A] or hisC [NP2140A] or NP_RS10885 [NP4410A]

3. trans-cinnamate,NADH:oxygen oxidoreductase (2,3-hydroxylating), EC 1.14.12.19
   H(+) + NADH(2-) + dioxygen + (2E)-3-phenylprop-2-enoate ⇌ (2E)-3-(cis-5,6-dihydroxycyclohexa-1,3-dien-1-yl)prop-2-enoate + NAD(+)  (intracellular)
   Genes: NP_RS11150 [NP4516A]

4. 3-phenylpropanoate,NADH:oxygen oxidoreductase (2,3-hydroxylating), EC 1.14.12.19
   H(+) + NADH(2-) + 3-phenylpropionate + dioxygen ⇌ 3-(cis-5,6-dihydroxycyclohexa-1,3-dienyl)propanoate + NAD(+)  (intracellular)
   Genes: NP_RS11150 [NP4516A]

5. (S)-3-hydroxyacyl-CoA:NAD+ oxidoreductase, EC 1.1.1.157, 1.1.1.35
   H(+) + NADH(2-) + 3-oxoadipyl-CoA(5-) ⇌ 3-hydroxyadipyl-CoA + NAD(+)  (intracellular)
   Genes: NP_RS04745 [NP1906A] or NP_RS06480 [NP2630A] or MetaCyc_GJX0_972_MONOMER or MetaCyc_GJX0_1334_MONOMER or MetaCyc_GJX0_1398_MONOMER or MetaCyc_GJX0_2193_MONOMER

6. acetaldehyde:NAD+ oxidoreductase (CoA-acetylating), EC 1.2.1.10
   H(+) + NADH(2-) + acetyl-CoA(4-) ⇌ CoA + acetaldehyde + NAD(+)  (intracellular)
   Genes: MetaCyc_GJX0_1533_MONOMER

7. Phenylethylalcohol:NAD+ oxidoreductase, EC 1.1.1.1, 1.1.1.90
   H(+) + NADH(2-) + phenylacetaldehyde ⇌ 2-phenylethanol + NAD(+)  (intracellular)
   Genes: MetaCyc_GJX0_647_MONOMER

8. 2-phenylacetamide amidohydrolase, EC 3.5.1.4
   H(+) + H2O + 2-phenylacetamide ⇌ H(+) + NH4(+) + phenylacetate  (intracellular)
   Genes: NP_RS00445 [NP0178A] or NP_RS10425 [NP4212A]

9. L-Phenylalanine:oxygen oxidoreductase (deaminating), EC 1.4.3.2
   H2O + dioxygen + L-phenylalanine ⇌ NH4(+) + keto-phenylpyruvate + hydrogen peroxide  (intracellular)
   Genes: NP_RS04150 [NP1666A] or hisC [NP2140A] or NP_RS10885 [NP4410A]

10. L-phenylalanine:pyruvate aminotransferase, EC 2.6.1.58
   pyruvate + L-phenylalanine ⇌ keto-phenylpyruvate + L-alanine zwitterion  (intracellular)
   Genes: NP_RS04150 [NP1666A] or hisC [NP2140A] or NP_RS10885 [NP4410A]

11. L-Phenylalanine:oxygen 2-oxidoreductase (decarboxylating), EC 1.11.1.21, 1.11.1.7
   dioxygen + L-phenylalanine ⇌ CO(2) + 2-phenylacetamide  (intracellular)
   Genes: katG [NP2708A]

12. Succinyl-CoA:acetyl-CoA C-acyltransferase, EC 2.3.1.-, 2.3.1.16, 2.3.1.174
   CoA + 3-oxoadipyl-CoA(5-) ⇌ acetyl-CoA(4-) + succinyl-CoA(5-)  (intracellular)
   Genes: NP_RS05465 [NP2214A] or NP_RS05575 [NP2260A] or NP_RS06420 [NP2606A] or NP_RS06435 [NP2612A] or NP_RS08455 [NP3420A] or NP_RS08500 [NP3438A] or NP_RS09020 [NP3650A] or NP_RS11310 [NP4580A]

Subsystem: Phenylalanine metabolism